SRR9274917.asm1 (Gibbons-Lab/2021_microbiome_course_data): Purine and Pyrimidine Biosynthesis
Organism: an organism or community that the file does not name
28 reactions and 32 genes.
The model file names no subsystems; reactions are grouped by the subsystem or pathway that their identifiers have in BiGG, VMH, KEGG or MetaCyc, so a group may be only a fragment of its pathway.

1. Adenylosuccinate synthase, EC 6.3.4.4
   L-Aspartate + GTP + IMP -> N6-(1,2-Dicarboxyethyl)-AMP + GDP + 2 H+ + Phosphate  (cytosol)
   Genes: k141_16_6
   Rhea 15753, 15754; KEGG R01135; MetaNetX MNXR95495

2. Adenylsuccinate lyase, EC 4.3.2.2
   N6-(1,2-Dicarboxyethyl)-AMP <-> AMP + Fumarate  (cytosol)
   Genes: k141_39_30 or k141_97_32
   Rhea 16853, 16854; KEGG R01083; MetaNetX MNXR95493

3. Adenylosuccinate lyase, EC 4.3.2.2
   (S)-2-[5-Amino-1-(5-phospho-D-ribosyl)imidazole-4-carboxamido]succinate <-> 5-Amino-1-(5-Phospho-D-ribosyl)imidazole-4-carboxamide + Fumarate  (cytosol)
   Genes: k141_39_30 or k141_97_32
   Rhea 23920, 23921; KEGG R04559; MetaNetX MNXR108966

4. Phosphoribosylaminoimidazolecarboxamide formyltransferase, EC 2.1.2.3
   10-Formyltetrahydrofolate + 5-Amino-1-(5-Phospho-D-ribosyl)imidazole-4-carboxamide <-> 5-Formamido-1-(5-phospho-D-ribosyl)imidazole-4-carboxamide + 5,6,7,8-Tetrahydrofolate  (cytosol)
   Genes: k141_89_4
   Rhea 22192, 22193; KEGG R04560; MetaNetX MNXR95639

5. IMP cyclohydrolase, EC 2.1.2.3, 3.5.4.10
   H2O + IMP <-> 5-Formamido-1-(5-phospho-D-ribosyl)imidazole-4-carboxamide  (cytosol)
   Genes: k141_89_4
   Rhea 18445, 18446; KEGG R01127; MetaNetX MNXR100783

6. Phosphoribosylglycinamide formyltransferase, EC 2.1.2.2
   10-Formyltetrahydrofolate + N1-(5-Phospho-D-ribosyl)glycinamide <-> N2-Formyl-N1-(5-phospho-D-ribosyl)glycinamide + H+ + 5,6,7,8-Tetrahydrofolate  (cytosol)
   Genes: k141_125_25 or k141_125_6
   Rhea 15053, 15054; KEGG R04325; MetaNetX MNXR99623

7. Phosphoribosylformylglycinamidine synthase, EC 6.3.5.3
   ATP + N2-Formyl-N1-(5-phospho-D-ribosyl)glycinamide + L-Glutamine + H2O -> ADP + 2-(Formamido)-N1-(5-phospho-D-ribosyl)acetamidine + L-Glutamate + 2 H+ + Phosphate  (cytosol)
   Genes: k141_125_8
   Rhea 17129, 17130; MetaNetX MNXR138721

8. Phosphoribosylaminoimidazole synthase, EC 6.3.3.1
   ATP + 2-(Formamido)-N1-(5-phospho-D-ribosyl)acetamidine -> ADP + 5-amino-1-(5-phospho-D-ribosyl)imidazole + H+ + Phosphate  (cytosol)
   Genes: k141_125_24 or k141_125_25
   Rhea 23032, 23033; MetaNetX MNXR138720

9. Phosphoribosylaminoimidazole carboxylase, EC 6.3.4.18
   5-amino-1-(5-phospho-D-ribosyl)imidazole + ATP + Bicarbonate -> 5-phosphoribosyl-5-carboxyaminoimidazole + ADP + H+ + Phosphate  (cytosol)
   Genes: k141_125_31 or k141_125_32
   Rhea 19317, 19318; MetaNetX MNXR95644

10. Phosphoribosylaminoimidazole carboxylase (mutase rxn), EC 5.4.99.18
   5-amino-1-(5-phospho-D-ribosyl)imidazole-4-carboxylate <-> 5-phosphoribosyl-5-carboxyaminoimidazole  (cytosol)
   Genes: k141_125_32
   Rhea 13193, 13194; KEGG R07405; MetaNetX MNXR95645

11. Fumarate dependent DHORD, EC 1.3.98.1
   (S)-Dihydroorotate + Fumarate -> Orotate + Succinate  (cytosol)
   Genes: k141_115_61
   Rhea 30059, 30060; KEGG R01867; MetaNetX MNXR97425

12. Orotate phosphoribosyltransferase, EC 2.4.2.10
   Orotidine 5'-phosphate + Diphosphate <-> Orotate + 5-Phospho-alpha-D-ribose 1-diphosphate  (cytosol)
   Genes: k141_36_16 or k141_89_8
   Rhea 10380, 10381; KEGG R01870; MetaNetX MNXR102231

13. Glutamine phosphoribosyldiphosphate amidotransferase, EC 2.4.2.14
   L-Glutamine + H2O + 5-Phospho-alpha-D-ribose 1-diphosphate -> L-Glutamate + Diphosphate + 5-Phospho-beta-D-ribosylamine  (cytosol)
   Genes: k141_125_23
   Rhea 14905, 14906; KEGG R01072; MetaNetX MNXR100287

14. Phosphoribosylglycinamide synthase, EC 6.3.4.13
   ATP + Glycine + 5-Phospho-beta-D-ribosylamine <-> ADP + N1-(5-Phospho-D-ribosyl)glycinamide + H+ + Phosphate  (cytosol)
   Genes: k141_125_25
   KEGG R04144; MetaNetX MNXR103139

15. GAR transformylase-T, EC 2.1.2.-
   ATP + Formate + N1-(5-Phospho-D-ribosyl)glycinamide -> ADP + N2-Formyl-N1-(5-phospho-D-ribosyl)glycinamide + H+ + Phosphate  (cytosol)
   Genes: k141_125_6
   Rhea 24829, 24830; KEGG R06974; MetaNetX MNXR100042

16. Aspartate carbamoyltransferase, EC 2.1.3.2
   L-Aspartate + Carbamoyl phosphate -> N-Carbamoyl-L-aspartate + H+ + Phosphate  (cytosol)
   Genes: k141_36_10 or k141_46_27 or (k141_36_10 and k141_36_11)
   Rhea 20013, 20014; KEGG R01397; MetaNetX MNXR96080

17. Dihydroorotase, EC 3.5.2.3
   (S)-Dihydroorotate + H2O <-> N-Carbamoyl-L-aspartate + H+  (cytosol)
   Genes: k141_36_10 or k141_36_12
   Rhea 24296, 24297; KEGG R01993; MetaNetX MNXR97428

18. CTP synthase (glutamine), EC 6.3.4.2
   ATP + L-Glutamine + H2O + UTP -> ADP + CTP + L-Glutamate + 2 H+ + Phosphate  (cytosol)
   Genes: k141_99_45
   Rhea 26426, 26427; KEGG R00573; MetaNetX MNXR96945

19. Dihydoorotic acid dehydrogenase (quinone8)
   (S)-Dihydroorotate + Ubiquinone-8 -> Orotate + Ubiquinol-8  (cytosol)
   Genes: k141_115_61 or k141_36_15
   Rhea 28687, 28688; MetaNetX MNXR97418

20. Dihydroorotic acid (menaquinone-8)
   (S)-Dihydroorotate + Menaquinone 8 -> Menaquinol 8 + Orotate  (cytosol)
   Genes: k141_115_61 or k141_36_15 or (k141_36_14 and k141_36_15)
   Rhea 29199, 29200; MetaNetX MNXR97421

21. Dihydoorotic acid dehydrogenase  irreversible, EC 1.3.99.11
   (S)-Dihydroorotate + O2 -> Hydrogen peroxide + Orotate  (cytosol)
   Genes: k141_36_14 and k141_36_15
   Rhea 15441, 15442; MetaNetX MNXR97426

22. IMP dehydrogenase, EC 1.1.1.205
   H2O + IMP + NAD+ -> H+ + NADH + Xanthosine 5'-phosphate  (cytosol)
   Genes: k141_59_22 or k141_88_15 or (k141_59_22 and k141_88_15)
   Rhea 11708, 11709; KEGG R01130; MetaNetX MNXR100830

23. GMP synthase, EC 6.3.5.2
   ATP + Ammonium + Xanthosine 5'-phosphate -> AMP + GMP + 2 H+ + Diphosphate  (cytosol)
   Genes: k141_29_12 or k141_95_19
   Rhea 18301, 18302; KEGG R01230; MetaNetX MNXR100383

24. Guanylate kinase  GMPdATP, EC 2.7.4.8
   DATP + GMP <-> DADP + GDP  (cytosol)
   Genes: k141_46_29
   MetaNetX MNXR100145

25. GMP synthase, EC 6.3.5.2
   ATP + L-Glutamine + H2O + Xanthosine 5'-phosphate -> AMP + L-Glutamate + GMP + 2 H+ + Diphosphate  (cytosol)
   Genes: k141_29_12 or k141_95_19
   Rhea 11680, 11681; KEGG R01231; MetaNetX MNXR100384

26. Orotidine-5'-phosphate decarboxylase, EC 4.1.1.23
   H+ + Orotidine 5'-phosphate -> CO2 + UMP  (cytosol)
   Genes: k141_36_13 or k141_36_16
   Rhea 11596, 11597; KEGG R00965; MetaNetX MNXR102190

27. Phosphoribosylaminoimidazolesuccinocarboxamide synthase, EC 6.3.2.6
   5-amino-1-(5-phospho-D-ribosyl)imidazole-4-carboxylate + L-Aspartate + ATP -> (S)-2-[5-Amino-1-(5-phospho-D-ribosyl)imidazole-4-carboxamido]succinate + ADP + H+ + Phosphate  (cytosol)
   Genes: k141_125_7
   Rhea 22628, 22629; KEGG R04591; MetaNetX MNXR108987

28. YUMP synthetase
   Alpha-D-Ribose 5-phosphate + Uracil <-> H2O + Pseudouridine 5 phosphate  (cytosol)
   Genes: k141_115_103 or k141_32_17 or k141_52_67 or (k141_52_67 and k141_70_19)
   MetaNetX MNXR103310

Genes: k141_39_30, k141_97_32, k141_16_6, k141_89_4, k141_125_31, k141_125_32, k141_36_10, k141_46_27, k141_36_11, k141_99_45, k141_115_61, k141_36_15, k141_36_14, k141_36_12, k141_125_25, k141_125_6, k141_46_29, k141_125_23, k141_29_12, k141_95_19, k141_59_22, k141_88_15, k141_36_13, k141_36_16, k141_89_8, k141_125_24, k141_125_7, k141_125_8, k141_115_103, k141_32_17, k141_52_67, k141_70_19